NP_bin_56_pep (JianfengLiu1/Biohydrogen_GEMs_iMeta): Galactose metabolism
Organism: an organism or community that the file does not name
4 reactions and 3 genes.
The model file names no subsystems; reactions are grouped by the subsystem or pathway that their identifiers have in BiGG, VMH, KEGG or MetaCyc, so a group may be only a fragment of its pathway.

1. CT6PT
   CTP + D-Tagatose 6-phosphate => CDP + H+ + D-Tagatose 1,6-biphosphate  (cytosol)
   Genes: NP_bin_56_GM000489

2. Galactose 1 phosphate uridylyltransferase (GALT), EC 2.7.7.10, 2.7.7.64
   Alpha-D-Galactose 1-phosphate + H+ + UTP <=> Diphosphate + UDPgalactose  (cytosol)
   Genes: NP_bin_56_GM001879
   Rhea 14209, 14210; KEGG R00502; MetaNetX MNXR100014

3. IT6PT
   ITP + D-Tagatose 6-phosphate => H+ + IDP + D-Tagatose 1,6-biphosphate  (cytosol)
   Genes: NP_bin_56_GM001264

4. UT6PT
   D-Tagatose 6-phosphate + UTP => H+ + D-Tagatose 1,6-biphosphate + UDP  (cytosol)
   Genes: NP_bin_56_GM000489